One subsystem of LPL_RA8 (Devlin-Moyer/macaw), a genome-scale metabolic model of Lactiplantibacillus plantarum WCFS1: 4 reactions and 10 genes.

1. FAD synthetase;FMN adenylyltransferase, EC 2.7.7.2
   ATP + FMN + H+ => FAD + diphosphate  (system)
   Genes: lp_0850 or lp_2031 or lp_3078

2. 5-amino-6-(5-phospho-D-ribitylamino)uracil phosphatase, EC 3.1.3.104
   5-amino-6-(5-phospho-D-ribitylamino)uracil + H2O => 5-amino-6-(D-ribitylamino)uracil + phosphate  (system)
   Genes: lp_0395 or lp_0805 or lp_1876 or lp_2787 or lp_3237

3. 6,7-dimethyl-8-ribityllumazine synthase, EC 2.5.1.78
   5-amino-6-(D-ribitylamino)uracil + 1-deoxy-L-glycero-tetrulose 4-phosphate => 6,7-dimethyl-8-(1-D-ribityl)lumazine + H+ + phosphate + 2 H2O  (system)
   Genes: lp_1438

4. riboflavine synthetase;riboflavin synthase;riboflaving synthase, EC 2.5.1.9
   2 6,7-dimethyl-8-(1-D-ribityl)lumazine + H+ => 5-amino-6-(D-ribitylamino)uracil + riboflavin  (system)
   Genes: lp_1436

Genes: lp_0850, lp_2031, lp_3078, lp_0395, lp_0805, lp_1876, lp_2787, lp_3237, lp_1438, lp_1436

Subsystem: flavin biosynthesis II (archaea)